adenine and adenosine salvage V in an organism or community that the file does not name
Subsystem of SRR22360833_bin.19 (ParkinsonLab/Chicken_microbiome), a genome-scale metabolic model of an organism or community that the file does not name. It holds 11 reactions and 1 gene.

reaction | equation | compartment | EC | gene rule | PMID
Adenosine:phosphate alpha-D-ribosyltransferase | Phosphate + Adenosine ⇌ Adenine + Ribose 1-phosphate | cytosol | 2.4.2.1 | k141_39875_36173_36961 | -
Deoxyadenosine:orthophosphate ribosyltransferase | Phosphate + Deoxyadenosine ⇌ Adenine + deoxyribose-1-phosphate | cytosol | 2.4.2.1 | k141_39875_36173_36961 | -
Deoxyguanosine:orthophosphate ribosyltransferase | Phosphate + Deoxyguanosine ⇌ Guanine + deoxyribose-1-phosphate | cytosol | 2.4.2.1 | k141_39875_36173_36961 | -
guanosine:phosphate alpha-D-ribosyltransferase | Phosphate + Guanosine ⇌ Guanine + Ribose 1-phosphate | cytosol | 2.4.2.1 | k141_39875_36173_36961 | -
inosine:phosphate alpha-D-ribosyltransferase | Phosphate + Inosine ⇌ HYXN + Ribose 1-phosphate | cytosol | 2.4.2.1 | k141_39875_36173_36961 | -
Deoxyinosine:orthophosphate ribosyltransferase | Phosphate + Deoxyinosine ⇌ HYXN + deoxyribose-1-phosphate | cytosol | 2.4.2.1 | k141_39875_36173_36961 | -
deoxyuridine:orthophosphate 2-deoxy-D-ribosyltransferase | Phosphate + Deoxyuridine ⇌ Uracil + deoxyribose-1-phosphate | cytosol | 2.4.2.1 | k141_39875_36173_36961 | -
purine-nucleoside:phosphate ribosyltransferase | Phosphate + Nebularine ⇌ Ribose 1-phosphate + Purine | cytosol | 2.4.2.1 | k141_39875_36173_36961 | -
N-Ribosylnicotinamide:orthophosphate ribosyltransferase | Phosphate + N-Ribosylnicotinamide → H+ + Ribose 1-phosphate + Nicotinamide | cytosol | 2.4.2.1 | k141_39875_36173_36961 | -
Nicotinate D-ribonucleoside:orthophosphate ribosyltransferase | Phosphate + Nicotinate D-ribonucleoside → H+ + Ribose 1-phosphate + Niacin | cytosol | 2.4.2.1 | k141_39875_36173_36961 | -
Xanthosine:orthophosphate ribosyltransferase | Phosphate + Xanthosine → Ribose 1-phosphate + XAN | cytosol | 2.4.2.1 | k141_39875_36173_36961 | -